Nucleotide salvage pathway in Clostridium innocuum 2959
Subsystem of AGORA2 Clostridium innocuum 2959, a genome-scale metabolic model of Clostridium innocuum 2959, version 2.01. It holds 4 reactions and 4 genes.

reaction | equation | compartment | EC | gene rule | PMID
Adenine Phosphoribosyltransferase | Adenine + 5-Phospho-alpha-D-ribose 1-diphosphate => AMP + Diphosphate | cytosol | 2.4.2.7, 2.4.2.8 | g.32468.CDS.3775 | -
Guanine Phosphoribosyltransferase | Guanine + 5-Phospho-alpha-D-ribose 1-diphosphate => GMP + Diphosphate | cytosol | 2.4.2.22, 2.4.2.7, 2.4.2.8 | g.32468.CDS.805 | -
Hypoxanthine Phosphoribosyltransferase (Hypoxanthine) | Hypoxanthine + 5-Phospho-alpha-D-ribose 1-diphosphate => IMP + Diphosphate | cytosol | 2.4.2.8 | g.32468.CDS.805 | -
uracil phosphoribosyltransferase | 5-Phospho-alpha-D-ribose 1-diphosphate + uracil => Diphosphate + UMP | cytosol | 2.4.2.9 | (g.32468.CDS.2088 or g.32468.CDS.1538) and g.32468.CDS.2088 | -